iMM904 (bheavner/yeast_models): genome-scale metabolic model of Saccharomyces cerevisiae S288C
File iMM904bs_noDubious.xml in the GitHub repository bheavner/yeast_models.

The model has 1566 reactions, 1392 metabolites and 887 genes. Metabolites by compartment: cytosol 634, extra_organism 328, mitochondria 241, peroxisome 80, nucleus 40, endoplasmic_Reticulum 28, vacuole 24, Golgi_Apparatus 17.

Subsystems (reactions, genes):
- Exchange and demand reactions: 164, 0
- Transport  Extracellular: 154, 99
- Transport  Mitochondrial: 121, 21
- Nucleotide Salvage Pathway: 83, 28
- Sphingolipid Metabolism: 63, 21
- Fatty Acid  Biosynthesis: 63, 22
- Purine and Pyrimidine Biosynthesis: 52, 47
- Sterol Metabolism: 49, 32
- Tyrosine  Tryptophan  and Phenylalanine Metabolism: 44, 35
- Transport  Peroxisomal: 44, 4
- Phospholipid Biosynthesis: 44, 39
- Fatty Acid Degradation: 42, 7
- tRNA charging: 35, 37
- Arginine and Proline Metabolism: 33, 25
- Transport  Nuclear: 28, 0
- Alternate Carbon Metabolism: 27, 42
- Complex Alcohol Metabolism: 27, 18
- Folate Metabolism: 26, 21
- Transport  Vacuolar: 26, 10
- NAD Biosynthesis: 24, 13
- GlycolysisGluconeogenesis: 22, 29
- Pantothenate and CoA Biosynthesis: 21, 14
- Threonine and Lysine Metabolism: 19, 12
- Valine  Leucine  and Isoleucine Metabolism: 19, 10
- Glycine and Serine Metabolism: 19, 16
- Oxidative Phosphorylation: 19, 74
- Pyruvate Metabolism: 18, 21
- Methionine Metabolism: 18, 14
- Quinone Biosynthesis: 17, 9
- Glutamate metabolism: 17, 18
- Transport  Endoplasmic Reticular: 16, 0
- Riboflavin Metabolism: 14, 11
- Thiamine Metabolism: 14, 6
- Histidine Metabolism: 14, 16
- Other Amino Acid Metabolism: 13, 19
- Citric Acid Cycle: 13, 21
- Porphyrin and Chlorophyll Metabolism: 13, 14
- Pentose Phosphate Pathway: 13, 16
- Glycerolipid Metabolism: 12, 18
- Other: 10, 11
- Cysteine Metabolism: 10, 10
- Anaplerotic reactions: 10, 11
- Pyridoxine Metabolism: 9, 2
- Alanine and Aspartate Metabolism: 8, 9
- Phospholipid Metabolism: 8, 7
- Galactose metabolism: 7, 10
- Glycoprotein Metabolism: 7, 16
- Transport  Golgi Apparatus: 6, 2
- Fructose and Mannose Metabolism: 6, 6
- Glutamine Metabolism: 4, 4
- Nitrogen Metabolism: 3, 4
- Arabinose Metabolism: 3, 3
- Fatty Acid Metabolism: 3, 3
- Xylose Metabolism: 3, 3
- Starch and Sucrose Metabolism: 2, 4
- Asparagine metabolism: 2, 5
- Methane Metabolism: 2, 2
- Anaplerotic Reactions: 1, 2
- Taurine Metabolism: 1, 1
- Reactions with no subsystem: 1, 0

Biomass reaction biomass_published: 1.1348 1 3 beta D Glucan [cytosol] + 0.4588 L Alanine [cytosol] + 0.046 AMP [cytosol] + 0.1607 L Arginine [cytosol] + 0.1017 L Asparagine [cytosol] + 0.2975 L Aspartate [cytosol] + 59.276 ATP [cytosol] + 1e-06 cAMP [cytosol] + 1e-06 Chitin monomer [cytosol] + 0.0447 CMP [cytosol] + 1e-06 Coenzyme A [cytosol] + 0.0066 L Cysteine [cytosol] + 0.0036 dAMP [cytosol] + 0.0024 dCMP [cytosol] + 0.0024 dGMP [cytosol] + 0.0036 dTMP [cytosol] + 0.0007 Ergosterol [cytosol] + 1e-06 Flavin adenine dinucleotide oxidized [cytosol] + 0.1054 L Glutamine [cytosol] + 0.3018 L Glutamate [cytosol] + 0.2904 Glycine [cytosol] + 0.5185 glycogen [cytosol] + 0.046 GMP [cytosol] + 1e-06 Reduced glutathione [cytosol] + 59.276 H2O [cytosol] + 0.0663 L Histidine [cytosol] + 0.1927 L Isoleucine [cytosol] + 0.2964 L Leucine [cytosol] + 0.2862 L Lysine [cytosol] + 0.8079 Mannan [cytosol] + 0.0507 L Methionine [cytosol] + 1e-06 Nicotinamide adenine dinucleotide [cytosol] + 6e-06 Phosphatidate yeast specific [cytosol] + 6e-05 Phosphatidylcholine yeast specific [cytosol] + 4.5e-05 phosphatidylethanolamine yeast specific [cytosol] + 0.1339 L Phenylalanine [cytosol] + 1e-06 Protoheme [mitochondria] + 0.1647 L Proline [cytosol] + 1.7e-05 phosphatidylserine yeast specific [cytosol] + 5.3e-05 phosphatidyl 1D myo inositol yeast specific [cytosol] + 1e-06 Ubiquinone 6 [mitochondria] + 0.00099 Riboflavin [cytosol] + 0.1854 L Serine [cytosol] + 0.02 Sulfate [cytosol] + 1e-06 5 6 7 8 Tetrahydrofolate [cytosol] + 1e-06 Thiamin triphosphate [cytosol] + 0.1914 L Threonine [cytosol] + 0.0234 Trehalose [cytosol] + 6.6e-05 triglyceride yeast specific [cytosol] + 0.0284 L Tryptophan [cytosol] + 0.102 L Tyrosine [cytosol] + 0.0599 UMP [cytosol] + 0.2646 L Valine [cytosol] + 0.0015 zymosterol [cytosol] => 59.276 ADP [cytosol] + 58.7 H [cytosol] + 59.305 Phosphate [cytosol]